# Nucleotide excision repair - Burkholderia sp. MS455
KEGG pathway buv03420
Organism: Burkholderia sp. MS455 (Prokaryotes > Bacteria > Betaproteobacteria > Burkholderia)
Projected from a reference pathway through KEGG orthologs, so not all of it need apply to this organism.
Only part of this genome's gene assignments is listed here.
Class: Genetic Information Processing > Replication and repair

Genes:
- ligA (FPJ27_30365): DNA ligase (NAD+) [K01972; EC 6.5.1.2]
- polA (FPJ27_08175): DNA polymerase I [K02335; EC 2.7.7.7]
- uvrB (FPJ27_31435): excinuclease ABC subunit B [K03702]
- FPJ27_11355: ATP-dependent DNA helicase [K10844; EC 5.6.2.3]
